Cardiolipin Biosynthesis CL(8:0/8:0/i-21:0/22:0) (SMP0347125)

Organism: Homo sapiens
Category: Metabolite Pathway / Metabolic

Summary:
Cardiolipin (CL) is an important component of the inner mitochondrial membrane where it constitutes about 20% of the total lipid composition. It is essential for the optimal function of numerous enzymes that are involved in mitochondrial energy metabolism (Wikipedia). Cardiolipin biosynthesis occurs mainly in the mitochondria, but there also exists an alternative synthesis route for CDP-diacylglycerol that takes place in the endoplasmic reticulum. This second route may supplement this pathway. All membrane-localized enzymes are coloured dark green in the image. First, dihydroxyacetone phosphate (or glycerone phosphate) from glycolysis is used by the cytosolic enzyme glycerol-3-phosphate dehydrogenase [NAD(+)] to synthesize sn-glycerol 3-phosphate. Second, the mitochondrial outer membrane enzyme glycerol-3-phosphate acyltransferase esterifies an acyl-group to the sn-1 position of sn-glycerol 3-phosphate to form 1-acyl-sn-glycerol 3-phosphate (lysophosphatidic acid or LPA). Third, the enzyme 1-acyl-sn-glycerol-3-phosphate acyltransferase converts LPA into phosphatidic acid (PA or 1,2-diacyl-sn-glycerol 3-phosphate) by esterifying an acyl-group to the sn-2 position of the glycerol backbone. PA is then transferred to the inner mitochondrial membrane to continue cardiolipin synthesis. Fourth, magnesium-dependent phosphatidate cytidylyltransferase catalyzes the conversion of PA into CDP-diacylglycerol. Fifth, CDP-diacylglycerol--glycerol-3-phosphate 3-phosphatidyltransferase synthesizes phosphatidylglycerophosphate (PGP). Sixth, phosphatidylglycerophosphatase and protein-tyrosine phosphatase dephosphorylates PGP to form phosphatidylglycerol (PG). Last, cardiolipin synthase catalyzes the synthesis of cardiolipin by transferring a phosphatidyl group from a second CDP-diacylglycerol to PG. It requires a divalent metal cation cofactor.

Proteins:
Glycerol-3-phosphate dehydrogenase [NAD(+)], cytoplasmic (GPD1, P21695); 1-Acyl-sn-glycerol-3-phosphate acyltransferase epsilon (AGPAT5, Q9NUQ2); Phosphatidate cytidylyltransferase 2 (CDS2, O95674); CDP-diacylglycerol--glycerol-3-phosphate 3-phosphatidyltransferase, mitochondrial (PGS1, Q32NB8); Phosphatidylglycerophosphatase and protein-tyrosine phosphatase 1 (PTPMT1, Q8WUK0); Cardiolipin synthase (CRLS1, Q9UJA2); Glycerol-3-phosphate acyltransferase

Genes in the diagram:
GPAM

Metabolites:
Coenzyme A; Cytidine monophosphate; Cytidine triphosphate; Dihydroxyacetone phosphate; Glycerol 3-phosphate; Hydrogen Ion; LysoPA(8:0/0:0); NAD; NADH; Octanoyl-CoA; PA(8:0/8:0); PG(16:0/16:0); Phosphate; Pyrophosphate; Water

Reactions among these elements:
1. Dihydroxyacetone phosphate + NADH => Glycerol 3-phosphate + NAD; catalysed by Glycerol-3-phosphate dehydrogenase [NAD(+)], cytoplasmic (GPD1)
2. Octanoyl-CoA + Glycerol 3-phosphate => Coenzyme A + LysoPA(8:0/0:0); catalysed by Glycerol-3-phosphate acyltransferase (GPAM)
3. LysoPA(8:0/0:0) + Octanoyl-CoA => Coenzyme A + PA(8:0/8:0); catalysed by 1-Acyl-sn-glycerol-3-phosphate acyltransferase epsilon

References:
PMID 16678169, PMID 21173190, PMID 22409430, PMID 18238778, PMID 24549054, PMID 7772607, PMID 14702039, PMID 17974005